Glycerophospholipid metabolism in Lactococcus cremoris subsp. cremoris MG1363
Subsystem of iNF517_standlized (Lactobacillus_reuteri_MM41A_GEM), a genome-scale metabolic model of Lactococcus cremoris subsp. cremoris MG1363. It holds 7 reactions and 4 genes.
The model file names no subsystems; reactions are grouped by the subsystem or pathway that their identifiers have in BiGG, VMH, KEGG or MetaCyc, so a group may be only a fragment of its pathway.

1. Glycerophosphodiester phosphodiesterase (Glycerophosphocholine), EC 3.1.4.2, 3.1.4.46
   Sn-Glycero-3-phosphocholine + H2O -> Choline + Glycerol 3-phosphate + H+  (cytosol)
   Genes: LLMG_RS11405 or LLMG_RS00415
   Rhea 16061, 16062; KEGG R01030; MetaNetX MNXR100410

2. Glycerol 3 phosphate dehydrogenase  NAD, EC 1.1.1.8, 1.1.1.94
   Dihydroxyacetone phosphate + H+ + NADH <-> Glycerol 3-phosphate + NAD+  (cytosol)
   Genes: LLMG_RS05655
   Rhea 11092, 11093; KEGG R00842; MetaNetX MNXR99876

3. Glycerol 3 phosphate dehydrogenase  menaquinone 7
   Glycerol 3-phosphate + Menaquinone 7 -> Dihydroxyacetone phosphate + Menaquinol 7  (cytosol)
   Genes: LLMG_RS05575
   MetaNetX MNXR99879 Closed in the default model.

4. Glycerophosphodiester phosphodiesterase (Glycerophosphoethanolamine), EC 3.1.4.2, 3.1.4.46
   Sn-Glycero-3-phosphoethanolamine + H2O -> Ethanolamine + Glycerol 3-phosphate + H+  (cytosol)
   Genes: LLMG_RS11405 or LLMG_RS00415
   Rhea 29319, 29320; KEGG R01470; MetaNetX MNXR100411

5. Glycerophosphodiester phosphodiesterase (Glycerophosphoserine), EC 3.1.4.46
   Glycerophosphoserine + H2O -> Glycerol 3-phosphate + H+ + L-Serine  (cytosol)
   Genes: LLMG_RS11405 or LLMG_RS00415
   Rhea 29875, 29876; MetaNetX MNXR100412

6. Glycerophosphodiester phosphodiesterase (Glycerophosphoglycerol), EC 3.1.4.46
   Glycerophosphoglycerol + H2O -> Glycerol 3-phosphate + Glycerol + H+  (cytosol)
   Genes: LLMG_RS11405 or LLMG_RS00415
   MetaNetX MNXR100413

7. Glycerophosphodiester phosphodiesterase (Glycerophosphoinositol), EC 3.1.4.44
   Sn-Glycero-3-phospho-1-inositol + H2O -> Glycerol 3-phosphate + H+ + Myo-Inositol  (cytosol)
   Genes: LLMG_RS11405 or LLMG_RS00415
   Rhea 16501, 16502; KEGG R01193; MetaNetX MNXR100414

Genes: LLMG_RS05655, LLMG_RS05575, LLMG_RS11405, LLMG_RS00415